One subsystem of Lactobacillus salivarius strain An128 (Tjmoutinho/Lactobacillus), a genome-scale metabolic model of Ligilactobacillus salivarius: 11 reactions and 6 genes.
The model file names no subsystems; reactions are grouped by the subsystem or pathway that their identifiers have in BiGG, VMH, KEGG or MetaCyc, so a group may be only a fragment of its pathway.

1. ATP:pantothenate 4'-phosphotransferase, EC 2.7.1.33
   ATP + PAN <=> ADP + H+ + 4-phosphopantothenate  (cytosol)
   Genes: 1624__SBML_DOTMSBML_DOT__peg_._167 or 1624__SBML_DOTMSBML_DOT__peg_._167

2. (R)-4'-Phosphopantothenate:L-cysteine ligase, EC 6.3.2.5
   CTP + L-Cysteine + 4-phosphopantothenate => PPi + CMP + 2 H+ + (R)-4'-Phosphopantothenoyl-L-cysteine  (cytosol)
   Genes: 1624__SBML_DOTMSBML_DOT__peg_._750

3. ATP:pantothenate 4'-phosphotransferase, EC 2.7.1.33
   ATP + N-Pantothenoylcysteine <=> ADP + H+ + (R)-4'-Phosphopantothenoyl-L-cysteine  (cytosol)
   Genes: 1624__SBML_DOTMSBML_DOT__peg_._167

4. N-[(R)-4'-Phosphopantothenoyl]-L-cysteine carboxy-lyase, EC 4.1.1.36
   H+ + (R)-4'-Phosphopantothenoyl-L-cysteine => CO2 + Phosphopantetheine  (cytosol)
   Genes: 1624__SBML_DOTMSBML_DOT__peg_._750 and 1624__SBML_DOTMSBML_DOT__peg_._750

5. ATP:pantetheine-4'-phosphate adenylyltransferase, EC 2.7.7.3
   ATP + Phosphopantetheine <=> PPi + Dephospho-CoA  (cytosol)
   Genes: 1624__SBML_DOTMSBML_DOT__peg_._800

6. ATP:dephospho-CoA 3'-phosphotransferase, EC 2.7.1.24
   ATP + Dephospho-CoA => ADP + CoA + H+  (cytosol)
   Genes: 1624__SBML_DOTMSBML_DOT__peg_._1841

7. ATP:pantothenate 4'-phosphotransferase, EC 2.7.1.33, 2.7.1.34
   ATP + Pantetheine <=> ADP + H+ + Phosphopantetheine  (cytosol)
   Genes: 1624__SBML_DOTMSBML_DOT__peg_._167

8. [Acyl-carrier-protein] 4'-pantetheine-phosphohydrolase, EC 3.1.4.14
   2 H+ + Phosphopantetheine + apo-ACP => H2O + ACP  (cytosol)

9. (R)-4'-Phosphopantothenate:L-cysteine ligase, EC 6.3.2.5, 6.3.2.51
   ATP + L-Cysteine + 4-phosphopantothenate => PPi + AMP + 2 H+ + (R)-4'-Phosphopantothenoyl-L-cysteine  (cytosol)
   Genes: 1624__SBML_DOTMSBML_DOT__peg_._750

10. (R)-Pantoate:NADP+ 2-oxidoreductase, EC 1.1.1.169
   NADP + Pantoate <=> NADPH + H+ + 2-Dehydropantoate  (cytosol)
   Genes: 1624__SBML_DOTMSBML_DOT__peg_._1269 or 1624__SBML_DOTMSBML_DOT__peg_._1269

11. 5,10-Methylenetetrahydrofolate:3-methyl-2-oxobutanoate hydroxymethyltransferase, EC 2.1.2.11
   H2O + 3-Methyl-2-oxobutanoate + 5-10-Methylenetetrahydrofolate <=> Tetrahydrofolate + 2-Dehydropantoate  (cytosol)
   Genes: 1624__SBML_DOTMSBML_DOT__peg_._809

Genes: 1624__SBML_DOTMSBML_DOT__peg_._750, 1624__SBML_DOTMSBML_DOT__peg_._1841, 1624__SBML_DOTMSBML_DOT__peg_._800, 1624__SBML_DOTMSBML_DOT__peg_._167, 1624__SBML_DOTMSBML_DOT__peg_._1269, 1624__SBML_DOTMSBML_DOT__peg_._809

Subsystem: Pantothenate and CoA biosynthesis